Lactobacillus sp. HMSC061B07 (Tjmoutinho/Lactobacillus): Galactose metabolism
Organism: Lactobacillus sp. HMSC061B07
15 reactions and 39 genes.
The model file names no subsystems; reactions are grouped by the subsystem or pathway that their identifiers have in BiGG, VMH, KEGG or MetaCyc, so a group may be only a fragment of its pathway.

- UDP-glucose <=> UDP-galactose in the cytosol. UDPglucose 4-epimerase (EC 5.1.3.2), encoded by 1739373_._3_._peg_._1669 or 1739373_._3_._peg_._2269.
- UTP + D-Galactose 1-phosphate <=> PPi + UDP-galactose in the cytosol. UTP:alpha-D-galactose-1-phosphate uridylyltransferase (EC 2.7.7.10), encoded by 1739373_._3_._peg_._2270.
- H2O + Stachyose => Galactose + Melitose in the cytosol. a-galactosidase (stachyose) (EC 3.2.1.22), encoded by 1739373_._3_._peg_._1015 or 1739373_._3_._peg_._1143 or 1739373_._3_._peg_._1288 or 1739373_._3_._peg_._1398 or 1739373_._3_._peg_._1739 or 1739373_._3_._peg_._2208 or 1739373_._3_._peg_._2297 or 1739373_._3_._peg_._2428 or 1739373_._3_._peg_._271 or 1739373_._3_._peg_._2882 or 1739373_._3_._peg_._309 or 1739373_._3_._peg_._394 or 1739373_._3_._peg_._550 or 1739373_._3_._peg_._844 or 1739373_._3_._peg_._922.
- H2O + Melibiose <=> D-Glucose + Galactose in the cytosol. melibiose galactohydrolase (EC 3.2.1.22), encoded by 1739373_._3_._peg_._1015 or 1739373_._3_._peg_._1143 or 1739373_._3_._peg_._1288 or 1739373_._3_._peg_._1398 or 1739373_._3_._peg_._1739 or 1739373_._3_._peg_._2208 or 1739373_._3_._peg_._2297 or 1739373_._3_._peg_._2428 or 1739373_._3_._peg_._271 or 1739373_._3_._peg_._2882 or 1739373_._3_._peg_._309 or 1739373_._3_._peg_._394 or 1739373_._3_._peg_._550 or 1739373_._3_._peg_._844 or 1739373_._3_._peg_._922.
- ATP + Galactose <=> ADP + H+ + D-Galactose 1-phosphate in the cytosol. ATP:D-galactose 1-phosphotransferase (EC 2.7.1.6), encoded by 1739373_._3_._peg_._2268 or 1739373_._3_._peg_._397.
- H2O + Melitose => Sucrose + Galactose in the cytosol. Raffinose galactohydrolase (EC 3.2.1.22), encoded by 1739373_._3_._peg_._1015 or 1739373_._3_._peg_._1143 or 1739373_._3_._peg_._1288 or 1739373_._3_._peg_._1398 or 1739373_._3_._peg_._1739 or 1739373_._3_._peg_._2208 or 1739373_._3_._peg_._2297 or 1739373_._3_._peg_._2428 or 1739373_._3_._peg_._271 or 1739373_._3_._peg_._2882 or 1739373_._3_._peg_._309 or 1739373_._3_._peg_._394 or 1739373_._3_._peg_._550 or 1739373_._3_._peg_._844 or 1739373_._3_._peg_._922.
- H2O + Sucrose => D-Glucose + D-Fructose in the cytosol. sucrose glucohydrolase (EC 3.2.1.10, 3.2.1.20, 3.2.1.48), encoded by (1739373_._3_._peg_._2057 or 1739373_._3_._peg_._2058 or 1739373_._3_._peg_._2901) or (1739373_._3_._peg_._1498 or 1739373_._3_._peg_._392) or (1739373_._3_._peg_._2477 or 1739373_._3_._peg_._726).
- H2O + Lactose-6-phosphate => beta-D-Glucose + 6-Phospho-D-galactose in the cytosol. Lactose 6-phosphate 6-phosphogalactohydrolase (EC 3.2.1.85), encoded by 1739373_._3_._peg_._1943 or 1739373_._3_._peg_._2264 or 1739373_._3_._peg_._553.
- 6-Phospho-D-galactose <=> D-Tagatose 6-phosphate in the cytosol. D-Galactose 6-phosphate ketol-isomerase (EC 5.3.1.26), encoded by 1739373_._3_._peg_._2285 or 1739373_._3_._peg_._2284.
- UTP + D-Tagatose 6-phosphate <=> UDP + H+ + D-Tagatose 1,6-biphosphate in the cytosol. UTP:D-Tagatose 6-phosphate 1-phosphotransferase (EC 2.7.1.11), encoded by 1739373_._3_._peg_._1466.
- CTP + D-Tagatose 6-phosphate <=> H+ + CDP + D-Tagatose 1,6-biphosphate in the cytosol. CTP:D-Tagatose 6-phosphate 1-phosphotransferase (EC 2.7.1.11), encoded by 1739373_._3_._peg_._1466.
- ATP + D-Tagatose 6-phosphate <=> ADP + H+ + D-Tagatose 1,6-biphosphate in the cytosol. ATP:D-tagatose-6-phosphate 1-phosphotransferase (EC 2.7.1.11, 2.7.1.144, 2.7.1.56), encoded by ((1739373_._3_._peg_._2282 or 1739373_._3_._peg_._2930) and 1739373_._3_._peg_._1202) or 1739373_._3_._peg_._1187 or 1739373_._3_._peg_._1466 or (1739373_._3_._peg_._2268 or 1739373_._3_._peg_._397).
- ITP + D-Tagatose 6-phosphate <=> H+ + IDP + D-Tagatose 1,6-biphosphate in the cytosol. ITP:D-Tagatose 6-phosphate 1-phosphotransferase (EC 2.7.1.11), encoded by 1739373_._3_._peg_._1466.
- D-Tagatose 1,6-biphosphate <=> Glycerone-phosphate + Glyceraldehyde3-phosphate in the cytosol. D-tagatose 1,6-bisphosphate D-glyceraldehyde-3-phosphate-lyase (glycerone-phosphate-forming) (EC 4.1.2.40), encoded by 1739373_._3_._peg_._2283 or 1739373_._3_._peg_._2999.
- H2O + Manninotriose => Galactose + Melibiose in the cytosol. rxn03838 (EC 3.2.1.22), encoded by 1739373_._3_._peg_._1015 or 1739373_._3_._peg_._1143 or 1739373_._3_._peg_._1288 or 1739373_._3_._peg_._1398 or 1739373_._3_._peg_._1739 or 1739373_._3_._peg_._2208 or 1739373_._3_._peg_._2297 or 1739373_._3_._peg_._2428 or 1739373_._3_._peg_._271 or 1739373_._3_._peg_._2882 or 1739373_._3_._peg_._309 or 1739373_._3_._peg_._394 or 1739373_._3_._peg_._550 or 1739373_._3_._peg_._844 or 1739373_._3_._peg_._922.